model (nauvalrajwaa/GSMM_builder): Lysine metabolism
Organism: Escherichia coli str. K-12 substr. MG1655
6 reactions and 5 genes.
The model file names no subsystems; reactions are grouped by the subsystem or pathway that their identifiers have in BiGG, VMH, KEGG or MetaCyc, so a group may be only a fragment of its pathway.

1. Cadaverine aminotranferase (DAPAT)
   1,5-Diaminopentane + 2-Oxoglutarate -> L-Glutamate + H2O + H+ + Piperideine  (cytosol)

2. 5-aminopentanoate:2-oxoglutarate aminotransferase (APTNAT), EC 2.6.1.48
   5-Aminopentanoate + 2-Oxoglutarate <-> L-Glutamate + 5-Oxopentanoate  (cytosol)
   Genes: gabT

3. Glutarate-semialdehyde:NAD+ oxidoreductase (OXPTNDH), EC 1.2.1.20
   H2O + NAD+ + 5-Oxopentanoate <-> Glutarate + 2 H+ + NADH  (cytosol)
   Genes: gabD

4. Glutaryl-CoA synthetase (GLCOAS), EC 6.2.1.6
   ATP + CoA + Glutarate -> ADP + Glutaryl-CoA mitochondria + Phosphate  (cytosol)
   Genes: sucD

5. Glutarate hydroxylase (GLUTARH)
   2-Oxoglutarate + Glutarate + O2 -> (S)-2-Hydroxyglutarate + CO2 + Succinate  (cytosol)
   Genes: glaH

6. Piperideine dehydrogenase (PPRDNDH), EC 1.5.1
   2 H2O + NAD+ + Piperideine -> 5-Aminopentanoate + H+ + NADH  (cytosol)
   Genes: garR